One subsystem of IAI1 (PaulineGHG/aucomana), a genome-scale metabolic model of an organism or community that the file does not name: 9 reactions and 16 genes.

reaction | equation | compartment | EC | gene rule | PMID
putative enolase/dehydratase | 2-phospho-D-glycerate ⇌ H2O + phosphoenolpyruvate | cytosol | - | (ECIAI1_4169) or (ECIAI1_2887) or (ECIAI1_1631) | -
pyruvate kinase I | H+ + phosphoenolpyruvate + ADP → pyruvate + ATP | cytosol | - | (ECIAI1_1728) or (ECIAI1_1927) | -
phosphoglyceromutase 1 | 2-phospho-D-glycerate ⇌ 3-phospho-D-glycerate | cytosol | - | (ECIAI1_3785) or (ECIAI1_0723) or (ECIAI1_4620) | -
transketolase 2, thiamin-binding | D-sedoheptulose 7-phosphate + D-glyceraldehyde 3-phosphate ⇌ D-ribose 5-phosphate + D-xylulose 5-phosphate | cytosol | - | (ECIAI1_2513) or (ECIAI1_3060) | -
ribose 5-phosphate isomerase, constitutive | D-ribose 5-phosphate ⇌ D-ribulose 5-phosphate | cytosol | - | (ECIAI1_4320) or (ECIAI1_3034) | -
phosphoribulokinase | D-ribulose 5-phosphate + ATP ⇌ H+ + D-ribulose-1,5-bisphosphate + ADP | cytosol | - | ECIAI1_3493 | -
D-ribulose-5-phosphate 3-epimerase | D-ribulose 5-phosphate ⇌ D-xylulose 5-phosphate | cytosol | - | ECIAI1_3524 | -
transketolase 2, thiamin-binding | D-erythrose 4-phosphate + D-xylulose 5-phosphate ⇌ β-D-fructofuranose 6-phosphate + D-glyceraldehyde 3-phosphate | cytosol | - | (ECIAI1_2513) or (ECIAI1_3060) | -
transaldolase A | D-sedoheptulose 7-phosphate + D-glyceraldehyde 3-phosphate ⇌ β-D-fructofuranose 6-phosphate + D-erythrose 4-phosphate | cytosol | - | (ECIAI1_2512) or (ECIAI1_0009) | -

Genes: ECIAI1_2513, ECIAI1_3060, ECIAI1_4169, ECIAI1_2887, ECIAI1_1631, ECIAI1_3785, ECIAI1_0723, ECIAI1_4620, ECIAI1_1728, ECIAI1_1927, ECIAI1_3493, ECIAI1_4320, ECIAI1_3034, ECIAI1_3524, ECIAI1_2512, ECIAI1_0009

Subsystem: Rubisco shunt